One subsystem of EMBL GEMs Lautropia mirabilis ATCC 51599, a genome-scale metabolic model of Lautropia mirabilis ATCC 51599: 15 reactions and 10 genes.
The model file names no subsystems; reactions are grouped by the subsystem or pathway that their identifiers have in BiGG, VMH, KEGG or MetaCyc, so a group may be only a fragment of its pathway.

1. Acetolactate synthase, EC 2.2.1.6
   H+ + 2 Pyruvate → (S)-2-Acetolactate + CO2  (cytosol)
   Genes: EL249_RS10735 and ilvN

2. Ketol-acid reductoisomerase (2,3-dihydroxy-3-methylbutanoate), EC 1.1.1.86
   (R)-2,3-Dihydroxy-3-methylbutanoate + NADP+ ⇌ (S)-2-Acetolactate + H+ + NADPH  (cytosol)
   Genes: ilvC

3. Dihydroxy-acid dehydratase (2,3-dihydroxy-3-methylbutanoate), EC 4.2.1.9
   (R)-2,3-Dihydroxy-3-methylbutanoate → 3-Methyl-2-oxobutanoate + H2O  (cytosol)
   Genes: ilvD

4. 2-isopropylmalate synthase, EC 2.3.3.13
   3-Methyl-2-oxobutanoate + Acetyl-CoA + H2O → 3-Carboxy-3-hydroxy-4-methylpentanoate + CoA + H+  (cytosol)
   Genes: leuA

5. 2-isopropylmalate hydratase, EC 4.2.1.33
   2-Isopropylmaleate + H2O ⇌ 3-Carboxy-3-hydroxy-4-methylpentanoate  (cytosol)
   Genes: leuC or (leuC and leuD)

6. Valine transaminase, EC 2.6.1.6
   2-Oxoglutarate + L-Valine ⇌ 3-Methyl-2-oxobutanoate + L-Glutamate  (cytosol)
   Genes: EL249_RS04795

7. Isoleucine transaminase, EC 2.6.1.42
   2-Oxoglutarate + L-Isoleucine ⇌ (S)-3-Methyl-2-oxopentanoate + L-Glutamate  (cytosol)
   Genes: EL249_RS04795

8. Leucine transaminase (irreversible), EC 2.6.1.67
   4-Methyl-2-oxopentanoate + L-Glutamate → 2-Oxoglutarate + L-Leucine  (cytosol)
   Genes: EL249_RS04795

9. 3-isopropylmalate dehydrogenase, EC 1.1.1.85
   3-Carboxy-2-hydroxy-4-methylpentanoate + NAD+ → 3-Carboxy-4-methyl-2-oxopentanoate + H+ + NADH  (cytosol)
   Genes: WP_005673328.1

10. 2-Oxo-4-methyl-3-carboxypentanoate decarboxylation, EC 1.1.1.85
   3-Carboxy-4-methyl-2-oxopentanoate + H+ → 4-Methyl-2-oxopentanoate + CO2  (cytosol)
   Genes: none (spontaneous)

11. 3-isopropylmalate dehydratase, EC 4.2.1.33
   3-Carboxy-2-hydroxy-4-methylpentanoate ⇌ 2-Isopropylmaleate + H2O  (cytosol)
   Genes: leuC or (leuC and leuD)

12. L-threonine deaminase, EC 4.3.1.19
   L-Threonine → 2-Oxobutanoate + Ammonium  (cytosol)
   Genes: ilvA

13. 2-aceto-2-hydroxybutanoate synthase, EC 2.2.1.6
   2-Oxobutanoate + H+ + Pyruvate → (S)-2-Aceto-2-hydroxybutanoate + CO2  (cytosol)
   Genes: EL249_RS10735 and ilvN

14. Ketol-acid reductoisomerase (2-Acetolactate), EC 1.1.1.86
   (S)-2-Aceto-2-hydroxybutanoate + H+ + NADPH ⇌ (R)-2,3-Dihydroxy-3-methylpentanoate + NADP+  (cytosol)
   Genes: ilvC

15. Dihydroxy-acid dehydratase (2,3-dihydroxy-3-methylpentanoate), EC 4.2.1.9
   (R)-2,3-Dihydroxy-3-methylpentanoate → (S)-3-Methyl-2-oxopentanoate + H2O  (cytosol)
   Genes: ilvD

Subsystem: Valine, leucine, and isoleucine metabolism